Amino sugar and nucleotide sugar metabolism in Xylella fastidiosa (strain M23)
Subsystem of Path2Models BMID000000141017, a genome-scale metabolic model of Xylella fastidiosa (strain M23). It holds 28 reactions and 40 genes.
The model assigns no subsystems; reactions are grouped by the KEGG pathway of their KEGG reaction, so a group may be only a fragment of its pathway. Arrows are two-way because the pipeline did not curate directions.

1. GDP-mannose 4,6-hydro-lyase (GDP-4-dehydro-6-deoxy-D-mannose-forming), EC 4.2.1.47
   H2O + GDP-4-dehydro-6-deoxy-alpha-D-mannose(2-) <=> GDP-alpha-D-mannose  (intracellular)
   Genes: XfasM23_1630 or MetaCyc_GJJI_1667_MONOMER
   KEGG R00888

2. GTP:alpha-D-mannose-1-phosphate guanylyltransferase, EC 2.7.7.13
   H(+) + GTP + alpha-D-mannose 1-phosphate(2-) <=> diphosphate(3-) + GDP-alpha-D-mannose  (intracellular)
   Genes: XfasM23_0199 or MetaCyc_GJJI_215_MONOMER
   KEGG R00885

3. GDP:D-mannose-1-phosphate guanylyltransferase, EC 2.7.7.22
   H(+) + GDP-alpha-D-mannose + phosphate <=> H(+) + GDP(2-) + alpha-D-mannose 1-phosphate(2-)  (intracellular)
   Genes: XfasM23_0199 or MetaCyc_GJJI_215_MONOMER
   KEGG R00883

4. D-mannose 6-phosphate 1,6-phosphomutase, EC 5.4.2.8
   alpha-D-mannose 1-phosphate(2-) <=> D-mannopyranose 6-phosphate(2-)  (intracellular)
   Genes: XfasM23_0113 or XfasM23_0200 or MetaCyc_GJJI_121_MONOMER or MetaCyc_GJJI_216_MONOMER
   KEGG R01818

5. D-mannose-6-phosphate aldose-ketose-isomerase, EC 5.3.1.8
   beta-D-fructofuranose 6-phosphate(2-) <=> D-mannopyranose 6-phosphate(2-)  (intracellular)
   Genes: XfasM23_0199 or MetaCyc_GJJI_215_MONOMER
   KEGG R00772, R01819

6. UTP:alpha-D-glucose-1-phosphate uridylyltransferase, EC 2.7.7.9
   H(+) + diphosphate(3-) + UDP-D-glucose(2-) <=> H(+) + UTP (3-) + alpha-D-glucose 1-phosphate(2-)  (intracellular)
   Genes: XfasM23_1534 or MetaCyc_GJJI_1569_MONOMER
   KEGG R00289

7. alpha-D-Glucose 1-phosphate 1,6-phosphomutase, EC 5.4.2.10, 5.4.2.2, 5.4.2.5, 5.4.2.6, 5.4.2.8
   alpha-D-glucose 6-phosphate(2-) <=> alpha-D-glucose 1-phosphate(2-)  (intracellular)
   Genes: XfasM23_0113 or XfasM23_0200 or MetaCyc_GJJI_121_MONOMER
   KEGG R00959

8. UDP-glucose:alpha-D-galactose-1-phosphate uridylyltransferase, EC 2.7.7.12
   alpha-D-galactose 1-phosphate(2-) + UDP-D-glucose(2-) <=> alpha-D-glucose 1-phosphate(2-) + UDP-alpha-D-galactose  (intracellular)
   KEGG R00955

9. UDP-glucose 4-epimerase, EC 5.1.3.2
   UDP-D-glucose(2-) <=> UDP-alpha-D-galactose  (intracellular)
   Genes: MetaCyc_GJJI_708_MONOMER or MetaCyc_GJJI_1109_MONOMER or MetaCyc_GJJI_1912_MONOMER
   KEGG R00291

10. UTP:N-acetyl-alpha-D-glucosamine-1-phosphate uridylyltransferase, EC 2.7.7.23
   H(+) + diphosphate(3-) + UDP-N-acetyl-alpha-D-glucosamine(2-) <=> H(+) + UTP (3-) + N-acetyl-alpha-D-glucosamine 1-phosphate(2-)  (intracellular)
   Genes: XfasM23_0421 or MetaCyc_GJJI_444_MONOMER
   KEGG R00416

11. Acetyl-CoA:D-glucosamine-1-phosphate N-acetyltransferase, EC 2.3.1.157
   H(+) + CoA + N-acetyl-alpha-D-glucosamine 1-phosphate(2-) <=> acetyl-CoA(4-) + alpha-D-glucosamine 1-phosphate(1-)  (intracellular)
   Genes: XfasM23_0421 or MetaCyc_GJJI_444_MONOMER
   KEGG R05332

12. acetyl-CoA:D-glucosamine-6-phosphate N-acetyltransferase, EC 2.3.1.4
   H(+) + CoA + N-acetyl-D-glucosamine 6-phosphate <=> acetyl-CoA(4-) + 2-ammonio-2-deoxy-D-glucopyranose 6-phosphate(1-)  (intracellular)
   Genes: XfasM23_0719
   KEGG R02058

13. L-glutamine:D-fructose-6-phosphate isomerase (deaminating), EC 2.6.1.16
   L-glutamine zwitterion + beta-D-fructofuranose 6-phosphate(2-) <=> 2-ammonio-2-deoxy-D-glucopyranose 6-phosphate(1-) + L-glutamate  (intracellular)
   Genes: XfasM23_0103 or XfasM23_0718 or MetaCyc_GJJI_111_MONOMER or MetaCyc_GJJI_746_MONOMER
   KEGG R00768

14. N-Acetyl-D-glucosamine-6-phosphate amidohydrolase, EC 3.5.1.25
   H2O + N-acetyl-D-glucosamine 6-phosphate <=> acetate + 2-ammonio-2-deoxy-D-glucopyranose 6-phosphate(1-)  (intracellular)
   Genes: XfasM23_0719 or MetaCyc_GJJI_747_MONOMER
   KEGG R02059

15. D-Glucosamine 1-phosphate 1,6-phosphomutase, EC 5.4.2.10, 5.4.2.2
   alpha-D-glucosamine 1-phosphate(1-) <=> 2-ammonio-2-deoxy-D-glucopyranose 6-phosphate(1-)  (intracellular)
   Genes: XfasM23_0721 or MetaCyc_GJJI_749_MONOMER
   KEGG R02060

16. D-glucosamine-6-phosphate aminohydrolase (ketol isomerizing), EC 3.5.99.6
   H2O + 2-ammonio-2-deoxy-D-glucopyranose 6-phosphate(1-) <=> NH4(+) + beta-D-fructofuranose 6-phosphate(2-)  (intracellular)
   Genes: XfasM23_0103 or XfasM23_0718
   KEGG R00765

17. alpha-D-Glucose 6-phosphate ketol-isomerase, EC 5.3.1.9
   beta-D-fructofuranose 6-phosphate(2-) <=> alpha-D-glucose 6-phosphate(2-)  (intracellular)
   Genes: XfasM23_0176 or MetaCyc_GJJI_191_MONOMER
   KEGG R02740

18. ATP:alpha-D-glucose 6-phosphotransferase, EC 2.7.1.1, 2.7.1.2
   H(+) + alpha-D-glucose 6-phosphate(2-) + ADP <=> ATP + alpha-D-glucose  (intracellular)
   Genes: XfasM23_0337 or XfasM23_0714
   KEGG R01786

19. Polyphosphate:D-glucose 6-phosphotransferase, EC 2.7.1.63
   an oligophosphate + alpha-D-glucose <=> an oligophosphate + alpha-D-glucose 6-phosphate(2-)  (intracellular)
   Genes: XfasM23_0337 or XfasM23_0714
   KEGG R02189

20. ATP:D-fructose 6-phosphotransferase, EC 2.7.1.1, 2.7.1.4
   H(+) + ADP + beta-D-fructofuranose 6-phosphate(2-) <=> beta-D-fructofuranose + ATP  (intracellular)
   Genes: XfasM23_1240
   KEGG R00760, R00867

21. UDP-glucuronate 4-epimerase, EC 5.1.3.6
   UDP-alpha-D-galacturonate <=> UDP-alpha-D-glucuronate(3-)  (intracellular)
   Genes: XfasM23_1398
   KEGG R01385

22. UDP-glucose:NAD+ 6-oxidoreductase, EC 1.1.1.22
   H2O + UDP-D-glucose(2-) + 2 NAD(+) <=> 3 H(+) + 2 NADH(2-) + UDP-alpha-D-glucuronate(3-)  (intracellular)
   Genes: XfasM23_1244 or MetaCyc_GJJI_1277_MONOMER
   KEGG R00286

23. UDP-N-acetylmuramate:NADP+ oxidoreductase, EC 1.1.1.158
   H(+) + NADH(2-) + UDP-N-acetyl-3-O-(1-carboxylatovinyl)-alpha-D-glucosamine <=> UDP-N-acetyl-alpha-D-muramate + NAD(+)  (intracellular)
   Genes: XfasM23_2059
   KEGG R03191

24. R06894, EC 1.1.1.-
   H2O + 2 NAD(+) + UDP-N-acetyl-alpha-D-galactosamine <=> 2 H(+) + H(+) + 2 NADH(2-) + UDP-N-2-acetamido-2-deoxy-alpha-D-glucuronate  (intracellular)
   Genes: XfasM23_0464
   KEGG R06894

25. UDP-N-acetylmuramate:NADP+ oxidoreductase, EC 1.1.1.158
   H(+) + UDP-N-acetyl-3-O-(1-carboxylatovinyl)-alpha-D-glucosamine + NADPH <=> NADP(+) + UDP-N-acetyl-alpha-D-muramate  (intracellular)
   Genes: XfasM23_2059 or MetaCyc_GJJI_2103_MONOMER
   KEGG R03192

26. Phosphoenolpyruvate:UDP-N-acetyl-D-glucosamine 1-carboxyvinyl-transferase, EC 2.5.1.7
   UDP-N-acetyl-alpha-D-glucosamine(2-) + phosphoenolpyruvate <=> UDP-N-acetyl-3-O-(1-carboxylatovinyl)-alpha-D-glucosamine + phosphate  (intracellular)
   Genes: XfasM23_0677 or MetaCyc_GJJI_705_MONOMER
   KEGG R00660

27. chitobiose N-acetylglucosaminohydrolase, EC 3.2.1.52
   N,N'-diacetylchitobiose + H2O <=> 2 N-acetyl-D-glucosamine  (intracellular)
   Genes: XfasM23_1468 or XfasM23_1927 or MetaCyc_GJJI_1503_MONOMER or MetaCyc_GJJI_1969_MONOMER
   KEGG R00022, R06141

28. N-acetylmuramate 6-phosphate hydro-lyase (N-acetyl-D-glucosamine 6-phosphate forming), EC 4.2.1.126
   (R)-lactate + N-acetyl-D-glucosamine 6-phosphate <=> N-acetyl-beta-muramate 6-phosphate + H2O  (intracellular)
   KEGG R08555